Cardiolipin Biosynthesis CL(20:2(11Z,14Z)/16:1(9Z)/20:3(11Z,14Z,17Z)/16:0) (SMP0661452)

Organism: Rattus norvegicus
Category: Metabolite Pathway / Metabolic
Propagated by homology from SMP0220919

Description
Cardiolipin (CL) is an important component of the inner mitochondrial membrane where it constitutes about 20% of the total lipid composition. It is essential for the optimal function of numerous enzymes that are involved in mitochondrial energy metabolism (Wikipedia). Cardiolipin biosynthesis occurs mainly in the mitochondria, but there also exists an alternative synthesis route for CDP-diacylglycerol that takes place in the endoplasmic reticulum. This second route may supplement this pathway. All membrane-localized enzymes are coloured dark green in the image. First, dihydroxyacetone phosphate (or glycerone phosphate) from glycolysis is used by the cytosolic enzyme glycerol-3-phosphate dehydrogenase [NAD(+)] to synthesize sn-glycerol 3-phosphate. Second, the mitochondrial outer membrane enzyme glycerol-3-phosphate acyltransferase esterifies an acyl-group to the sn-1 position of sn-glycerol 3-phosphate to form 1-acyl-sn-glycerol 3-phosphate (lysophosphatidic acid or LPA). Third, the enzyme 1-acyl-sn-glycerol-3-phosphate acyltransferase converts LPA into phosphatidic acid (PA or 1,2-diacyl-sn-glycerol 3-phosphate) by esterifying an acyl-group to the sn-2 position of the glycerol backbone. PA is then transferred to the inner mitochondrial membrane to continue cardiolipin synthesis. Fourth, magnesium-dependent phosphatidate cytidylyltransferase catalyzes the conversion of PA into CDP-diacylglycerol. Fifth, CDP-diacylglycerol--glycerol-3-phosphate 3-phosphatidyltransferase synthesizes phosphatidylglycerophosphate (PGP). Sixth, phosphatidylglycerophosphatase and protein-tyrosine phosphatase dephosphorylates PGP to form phosphatidylglycerol (PG). Last, cardiolipin synthase catalyzes the synthesis of cardiolipin by transferring a phosphatidyl group from a second CDP-diacylglycerol to PG. It requires a divalent metal cation cofactor.

References
PMID 15057822, PMID 22673903, PMID 15489334, PMID 15632090